One subsystem of Model Exported from COBRA Toolbox (emilpaulitz/PCM), a genome-scale metabolic model of an organism or community that the file does not name: 16 reactions and 41 genes.

reaction | equation | compartment | EC | gene rule | PMID
L-arogenate:NADP+ oxidoreductase | NADP+ + Arogenate → NADPH + CO2, carbon dioxide + L-Tyrosine | chloroplast | 1.3.1.78 | LOC121974571 | -
prephenate hydro-lyase (decarboxylating; phenylpyruvate-forming) | H+, proton + Prephenate ⇌ H2O, water + CO2, carbon dioxide + Phenylpyruvate | chloroplast | 4.2.1.91, 4.2.1.51 | LOC121967506 or LOC122032895 or LOC122035163 or LOC122041851 or LOC122046374 or LOC122052733 or lcl_NC_055988.1_prot_XP_042457632.1_2378 or lcl_NC_055989.1_prot_XP_042462983.1_2425 | -
chorismate pyruvate-lyase (amino-accepting; anthranilate-forming) | Ammonia + Chorismate ⇌ H2O, water + Pyruvate + H+, proton + Anthranilate | chloroplast | 4.1.3.27 | LOC122001061 or LOC122005347 or LOC122017283 or LOC122042001 or LOC122046514 | -
(1S,2R)-1-C-(indol-3-yl)glycerol 3-phosphate D-glyceraldehyde-3-phosphate-lyase | Indoleglycerol phosphate ⇌ 2 H+, proton + Glyceraldehyde 3-phosphate + Indole | chloroplast | 4.2.1.20, 4.1.2.8 | (At3g54640 and (lcl_NC_055990.1_prot_XP_042471129.1_4069 or lcl_NC_055990.1_prot_XP_042471130.1_4070 or lcl_NC_056004.1_prot_XP_042442596.1_1437 or lcl_NC_056005.1_prot_XP_042445091.1_1373)) or (At3g54640 and (lcl_NC_055990.1_prot_XP_042471129.1_4069 or lcl_NC_055990.1_prot_XP_042471130.1_4070 or lcl_NC_056004.1_prot_XP_042442596.1_1437 or lcl_NC_056005.1_prot_XP_042445091.1_1373)) | -
N-(5-Phospho-beta-D-ribosyl)anthranilate ketol-isomerase | 3 H+, proton + N-(5-Phospho-D-ribosyl)anthranilate → 1-(2-Carboxyphenylamino)-1-deoxy-D-ribulose 5-phosphate | chloroplast | 5.3.1.24 | - | -
1-(2-Carboxyphenylamino)-1-deoxy-D-ribulose-5-phosphate carboxy-lyase(cyclizing) | 1-(2-Carboxyphenylamino)-1-deoxy-D-ribulose 5-phosphate → H2O, water + CO2, carbon dioxide + Indoleglycerol phosphate | chloroplast | 4.1.1.48 | LOC122001424 or LOC122031795 or LOC122033462 | -
L-serine hydro-lyase [adding 1-C-(indol-3-yl)glycerol 3-phosphate; L-tryptophan and glyceraldehyde-3-phosphate-forming] | Serine + Indoleglycerol phosphate → H2O, water + L-Tryptophan + 2 H+, proton + Glyceraldehyde 3-phosphate | chloroplast | 4.2.1.20 | (At3g54640 and (lcl_NC_055990.1_prot_XP_042471129.1_4069 or lcl_NC_055990.1_prot_XP_042471130.1_4070 or lcl_NC_056004.1_prot_XP_042442596.1_1437 or lcl_NC_056005.1_prot_XP_042445091.1_1373)) or (At3g54640 and (lcl_NC_055990.1_prot_XP_042471129.1_4069 or lcl_NC_055990.1_prot_XP_042471130.1_4070 or lcl_NC_056004.1_prot_XP_042442596.1_1437 or lcl_NC_056005.1_prot_XP_042445091.1_1373)) | -
AGN dehydratase | H+, proton + Arogenate → H2O, water + CO2, carbon dioxide + Phenylalanine | chloroplast | 4.2.1.91 | LOC121967506 or LOC122032895 or LOC122035163 or LOC122041851 or LOC122046374 or LOC122052733 or lcl_NC_055988.1_prot_XP_042457632.1_2378 or lcl_NC_055989.1_prot_XP_042462983.1_2425 | -
L-Phenylalanine:2-oxoglutarate aminotransferase | alpha-Ketoglutarate, 2-Oxoglutarate + Phenylalanine ⇌ Glutamate + Phenylpyruvate | chloroplast | 2.6.1.1, 2.6.1.9 | LOC121971164 or LOC121976504 or LOC122031878 or LOC122034202 or lcl_NC_056007.1_prot_XP_042449277.1_1696 or lcl_NC_056007.1_prot_XP_042449278.1_1695 | -
L-arogenate hydro-lyase (decarboxylating; L-phenylalanine-forming) | H+, proton + Arogenate → H2O, water + CO2, carbon dioxide + Phenylalanine | chloroplast | 4.2.1.51, 4.2.1.91 | LOC121967506 or LOC122032895 or LOC122035163 or LOC122041851 or LOC122046374 or LOC122052733 | -
L-serine hydro-lyase (adding indole; L-tryptophan-forming) | Serine + Indole → H2O, water + L-Tryptophan | chloroplast | 4.2.1.20 | (At3g54640 and (lcl_NC_055990.1_prot_XP_042471129.1_4069 or lcl_NC_055990.1_prot_XP_042471130.1_4070 or lcl_NC_056004.1_prot_XP_042442596.1_1437 or lcl_NC_056005.1_prot_XP_042445091.1_1373)) or (At3g54640 and (lcl_NC_055990.1_prot_XP_042471129.1_4069 or lcl_NC_055990.1_prot_XP_042471130.1_4070 or lcl_NC_056004.1_prot_XP_042442596.1_1437 or lcl_NC_056005.1_prot_XP_042445091.1_1373)) | -
N-(5-Phospho-D-ribosyl)anthranilate:pyrophosphate phosphoribosyl-transferase | Diphosphate, Pyrophosphate + N-(5-Phospho-D-ribosyl)anthranilate ⇌ Anthranilate + 5-Phosphoribosyl 1-pyrophosphate | chloroplast | 2.4.2.18 | LOC122012309 or LOC122016495 or LOC122037995 | -
Chorismate pyruvate-lyase (amino-accepting) | Glutamine + Chorismate → Pyruvate + Glutamate + H+, proton + Anthranilate | chloroplast | 4.1.3.27 | (At1g24807 and At2g29690 and At3g55870 and At5g57890) or (At1g24909 and At2g29690 and At3g55870 and At5g57890) or (At1g25220 and At2g29690 and At3g55870 and At5g57890) or (At1g24807 and At2g29690 and At5g05730 and At5g57890) or (At1g24909 and At2g29690 and At5g05730 and At5g57890) or (At1g25220 and At2g29690 and At5g05730 and At5g57890) | -
Chorismate pyruvatemutase | Chorismate ⇌ Prephenate | chloroplast | 5.4.99.5 | - | -
L-arogenate:2-oxoglutarate aminotransferase | Oxaloacetate + Arogenate ⇌ Aspartate + Prephenate | chloroplast | 2.6.1.57, 2.6.1.78 | LOC121980881 or LOC121984758 | -
2-oxopropanal:D-fructose 1,6-bisphosphate glycerone-phosphotransferase | Fructose 1,6-bisphosphate + Methylglyoxal → 2 H+, proton + Glyceraldehyde 3-phosphate + 6-Deoxy-5-ketofructose 1-phosphate | chloroplast | 2.2.1.11 | lcl_NC_056006.1_prot_XP_042447035.1_1365 | -

Subsystem: Phenylalanine, tyrosine and tryptophan biosynthesis